Carbon metabolism - Fenollaria massiliensis
KEGG pathway fms01200
Organism: Fenollaria massiliensis (Prokaryotes > Bacteria > Clostridia > Fenollaria)
The steps and any description are KEGG's general ones. This genome's genes are matched to them by orthology.
Only part of this genome's gene assignments is listed here.
Class: Pathway map

Glycolysis, core module involving three-carbon compounds (module M00002, complete in this genome):
Step 1: Glycerone phosphate <=> D-Glyceraldehyde 3-phosphate. D-Glyceraldehyde 3-phosphate <=> Glycerone phosphate (R01015, EC 5.3.1.1). Catalysed by triosephosphate isomerase (TIM): tpiA (M1R53_05270).
Step 2: D-Glyceraldehyde 3-phosphate <=> 3-Phospho-D-glyceroyl phosphate. D-Glyceraldehyde 3-phosphate + Orthophosphate + NAD+ <=> 3-Phospho-D-glyceroyl phosphate + NADH + H+ (R01061, EC 1.2.1.12). Catalysed by glyceraldehyde 3-phosphate dehydrogenase (phosphorylating): gap (M1R53_05280).
Step 3: 3-Phospho-D-glyceroyl phosphate <=> 3-Phospho-D-glycerate. ATP + 3-Phospho-D-glycerate <=> ADP + 3-Phospho-D-glyceroyl phosphate (R01512, EC 2.7.2.3). Catalysed by phosphoglycerate kinase: M1R53_05275.
Step 4: 3-Phospho-D-glycerate <=> 2-Phospho-D-glycerate. 2-Phospho-D-glycerate <=> 3-Phospho-D-glycerate (R01518, EC 5.4.2.12). Catalysed by 2,3-bisphosphoglycerate-independent phosphoglycerate mutase: gpmI (M1R53_05265).
Step 5: 2-Phospho-D-glycerate <=> Phosphoenolpyruvate. 2-Phospho-D-glycerate <=> Phosphoenolpyruvate + H2O (R00658, EC 4.2.1.11). Catalysed by enolase 1/2/3: eno (M1R53_05260).
Step 6: Phosphoenolpyruvate => Pyruvate. ATP + Pyruvate <=> ADP + Phosphoenolpyruvate (R00200, EC 2.7.1.40). Catalysed by pyruvate kinase: pyk (M1R53_04695).

Pentose phosphate pathway, non-oxidative phase, fructose-6P => ribose-5P (module M00007, complete in this genome):
Step 1: D-Fructose 6-phosphate + D-Glyceraldehyde 3-phosphate <=> D-Erythrose 4-phosphate + D-Xylulose 5-phosphate (R01067, EC 2.2.1.1). Catalysed by transketolase: tkt (M1R53_04390).
Step 2: D-Erythrose 4-phosphate + D-Fructose 6-phosphate <=> Sedoheptulose 7-phosphate + D-Glyceraldehyde 3-phosphate. Sedoheptulose 7-phosphate + D-Glyceraldehyde 3-phosphate <=> D-Erythrose 4-phosphate + D-Fructose 6-phosphate (R08575, EC 2.2.1.2). Catalysed by transaldolase: fsa (M1R53_04965).
Step 3: Sedoheptulose 7-phosphate + D-Glyceraldehyde 3-phosphate <=> D-Ribose 5-phosphate + D-Xylulose 5-phosphate (R01641, EC 2.2.1.1). Catalysed by transketolase: tkt.
Step 4: D-Xylulose 5-phosphate <=> D-Ribulose 5-phosphate. D-Ribulose 5-phosphate <=> D-Xylulose 5-phosphate (R01529, EC 5.1.3.1). Catalysed by ribulose-phosphate 3-epimerase: rpe (M1R53_03075).
Step 5: D-Ribulose 5-phosphate <=> D-Ribose 5-phosphate. D-Ribose 5-phosphate <=> D-Ribulose 5-phosphate (R01056, EC 5.3.1.6). Catalysed by ribose 5-phosphate isomerase B: rpiB (M1R53_01915).

Glycine cleavage system (module M00621, complete in this genome):
Step 1: Glycine + Lipoylprotein <=> [Protein]-S8-aminomethyldihydrolipoyllysine + CO2 (R03425, EC 1.4.4.2). Catalysed by glycine cleavage system P protein (glycine dehydrogenase) subunit 1: gcvPA (M1R53_04655); glycine cleavage system P protein (glycine dehydrogenase) subunit 2: gcvPB (M1R53_04650).
Step 2: [Protein]-S8-aminomethyldihydrolipoyllysine + Tetrahydrofolate <=> Dihydrolipoylprotein + 5,10-Methylenetetrahydrofolate + Ammonia (R04125, EC 2.1.2.10). Catalysed by glycine cleavage system T protein (aminomethyltransferase): gcvT (M1R53_04665).
Step 3: Dihydrolipoylprotein => Lipoylprotein. Dihydrolipoylprotein + NAD+ <=> Lipoylprotein + NADH + H+ (R03815, EC 1.8.1.4). Catalysed by dihydrolipoyl dehydrogenase: lpdA (M1R53_03120).
Step 4: From the substrate of step 2: Glycine + Tetrahydrofolate => Ammonia + 5,10-Methylenetetrahydrofolate. Glycine + Tetrahydrofolate + NAD+ <=> 5,10-Methylenetetrahydrofolate + Ammonia + CO2 + NADH + H+ (R01221, EC 1.4.1.27). Catalysed by glycine cleavage system P protein (glycine dehydrogenase) subunit 1: gcvPA; glycine cleavage system P protein (glycine dehydrogenase) subunit 2: gcvPB; dihydrolipoyl dehydrogenase: lpdA; glycine cleavage system T protein (aminomethyltransferase): gcvT; glycine cleavage system H protein: gcvH (M1R53_04660).

Pyruvate oxidation, pyruvate => acetyl-CoA (module M00307, complete in this genome):
Step 1: Pyruvate + Thiamin diphosphate => 2-(alpha-Hydroxyethyl)thiamine diphosphate. Reaction R00014.
Step 2: 2-(alpha-Hydroxyethyl)thiamine diphosphate + Enzyme N6-(lipoyl)lysine => [Dihydrolipoyllysine-residue acetyltransferase] S-acetyldihydrolipoyllysine + Thiamin diphosphate. Reaction R03270.
Step 3: [Dihydrolipoyllysine-residue acetyltransferase] S-acetyldihydrolipoyllysine => Acetyl-CoA + Enzyme N6-(dihydrolipoyl)lysine. Reaction R02569.
- Alternative to steps 1-3: Pyruvate => Acetyl-CoA. Pyruvate + CoA + NAD+ <=> Acetyl-CoA + CO2 + NADH + H+ (R00209, EC 1.2.1.104). Catalysed by dihydrolipoyl dehydrogenase: lpdA. Alternatively: 2 Reduced ferredoxin + Acetyl-CoA + CO2 + 2 H+ <=> 2 Oxidized ferredoxin + Pyruvate + CoA (R01196, EC 1.2.7.1). Catalysed by pyruvate-ferredoxin/flavodoxin oxidoreductase: nifJ (M1R53_05455). Alternatively: Pyruvate + CoA + Oxidized flavodoxin <=> Acetyl-CoA + CO2 + Reduced flavodoxin (R10866, EC 1.2.8.1). Catalysed by pyruvate-ferredoxin/flavodoxin oxidoreductase: nifJ.
Step 4: Enzyme N6-(dihydrolipoyl)lysine => Enzyme N6-(lipoyl)lysine. Enzyme N6-(dihydrolipoyl)lysine + NAD+ <=> Enzyme N6-(lipoyl)lysine + NADH + H+ (R07618, EC 1.8.1.4). Catalysed by dihydrolipoyl dehydrogenase: lpdA.

Phosphate acetyltransferase-acetate kinase pathway, acetyl-CoA => acetate (module M00579, complete in this genome):
Step 1: Acetyl-CoA <=> Acetyl phosphate. Acetyl-CoA + Orthophosphate <=> CoA + Acetyl phosphate (R00230, EC 2.3.1.8). Catalysed by phosphate acetyltransferase: pta (M1R53_02180).
Step 2: Acetyl phosphate <=> Acetate. ATP + Acetate <=> ADP + Acetyl phosphate (R00315, EC 2.7.2.1). Catalysed by acetate kinase: M1R53_03130.

Reductive pentose phosphate cycle (Calvin cycle) (module M00165, partly present):
Step 1: CO2 + D-Ribulose 1,5-bisphosphate => 3-Phospho-D-glycerate. Reaction R00024.
Step 2: 3-Phospho-D-glycerate <=> 3-Phospho-D-glyceroyl phosphate. Reaction R01512 (M1R53_05275), as in step 3 of module M00002.
Step 3: 3-Phospho-D-glyceroyl phosphate <=> D-Glyceraldehyde 3-phosphate. Reaction R01061 (gap), as in step 2 of module M00002.
Step 4: D-Glyceraldehyde 3-phosphate <=> Glycerone phosphate. Reaction R01015 (tpiA), as in step 1 of module M00002.
Step 5: D-Glyceraldehyde 3-phosphate + Glycerone phosphate <=> D-Fructose 1,6-bisphosphate. D-Fructose 1,6-bisphosphate <=> Glycerone phosphate + D-Glyceraldehyde 3-phosphate (R01068, EC 4.1.2.13). Catalysed by fructose-bisphosphate aldolase, class I: M1R53_05560.
Step 6: D-Fructose 1,6-bisphosphate => D-Fructose 6-phosphate. D-Fructose 1,6-bisphosphate + H2O <=> D-Fructose 6-phosphate + Orthophosphate (R00762, EC 3.1.3.11). Catalysed by fructose-1,6-bisphosphatase II: glpX (M1R53_04960).
Step 7: D-Fructose 6-phosphate + D-Glyceraldehyde 3-phosphate <=> D-Erythrose 4-phosphate + D-Xylulose 5-phosphate. Reaction R01067 (tkt), as in step 1 of module M00007.
Step 8: D-Erythrose 4-phosphate + Glycerone phosphate => Sedoheptulose 1,7-bisphosphate. Sedoheptulose 1,7-bisphosphate <=> Glycerone phosphate + D-Erythrose 4-phosphate (R01829, EC 4.1.2.13). Catalysed by fructose-bisphosphate aldolase, class I: M1R53_05560.
Step 9: From the product of step 7: D-Erythrose 4-phosphate + D-Fructose 6-phosphate <=> Sedoheptulose 7-phosphate + D-Glyceraldehyde 3-phosphate. Reaction R08575 (fsa), as in step 2 of module M00007.
Step 10: From the product of step 8: Sedoheptulose 1,7-bisphosphate => Sedoheptulose 7-phosphate. Reaction R01845.
Step 11: Sedoheptulose 7-phosphate + D-Glyceraldehyde 3-phosphate <=> D-Ribose 5-phosphate + D-Xylulose 5-phosphate. Reaction R01641 (tkt), as in step 3 of module M00007.
Step 12: D-Ribose 5-phosphate <=> D-Ribulose 5-phosphate. Reaction R01056 (rpiB), as in step 5 of module M00007.
Step 13: From the product of step 11: D-Xylulose 5-phosphate <=> D-Ribulose 5-phosphate. Reaction R01529 (rpe), as in step 4 of module M00007.
Step 14: D-Ribulose 5-phosphate => D-Ribulose 1,5-bisphosphate. Reaction R01523.

Glycolysis (Embden-Meyerhof pathway), glucose => pyruvate (module M00001, partly present):
Step 1: alpha-D-Glucose => alpha-D-Glucose 6-phosphate. Reaction R01786 or R02189 or R09085.
Step 2: alpha-D-Glucose 6-phosphate <=> D-Fructose 6-phosphate (R13199, EC 5.3.1.9). Catalysed by glucose-6-phosphate isomerase: M1R53_00470.
Step 3: D-Fructose 6-phosphate => D-Fructose 1,6-bisphosphate. ATP + D-Fructose 6-phosphate <=> ADP + D-Fructose 1,6-bisphosphate (R00756, EC 2.7.1.11). Catalysed by 6-phosphofructokinase 1: pfkA (M1R53_04700).
Step 4: D-Fructose 1,6-bisphosphate <=> Glycerone phosphate + D-Glyceraldehyde 3-phosphate. Reaction R01068 (M1R53_05560), as in step 5 of module M00165.
Step 5: Glycerone phosphate <=> D-Glyceraldehyde 3-phosphate. Reaction R01015 (tpiA), as in step 1 of module M00002.
Step 6: D-Glyceraldehyde 3-phosphate <=> 3-Phospho-D-glyceroyl phosphate. Reaction R01061 (gap), as in step 2 of module M00002.
Step 7: 3-Phospho-D-glyceroyl phosphate <=> 3-Phospho-D-glycerate. Reaction R01512 (M1R53_05275), as in step 3 of module M00002.
Step 8: 3-Phospho-D-glycerate <=> 2-Phospho-D-glycerate. Reaction R01518 (gpmI), as in step 4 of module M00002.
Step 9: 2-Phospho-D-glycerate <=> Phosphoenolpyruvate. Reaction R00658 (eno), as in step 5 of module M00002.
Step 10: Phosphoenolpyruvate => Pyruvate. Reaction R00200 (pyk), as in step 6 of module M00002.

Further reactions:
- Fumarate <=> (S)-Malate. (S)-Malate <=> Fumarate + H2O (R01082, EC 4.2.1.2). Catalysed by fumarate hydratase subunit alpha: M1R53_04080; fumarate hydratase subunit beta: M1R53_04085.
- Pyruvate => Phosphoenolpyruvate. ATP + Pyruvate + Orthophosphate <=> AMP + Phosphoenolpyruvate + Diphosphate (R00206, EC 2.7.9.1). Catalysed by pyruvate, orthophosphate dikinase: ppdK (M1R53_03520).
- Glycine => L-Serine. 5,10-Methylenetetrahydrofolate + Glycine + H2O <=> Tetrahydrofolate + L-Serine (R00945, EC 2.1.2.1). Catalysed by glycine hydroxymethyltransferase: M1R53_02950.
- Hydroxypyruvate => D-Glycerate. D-Glycerate + NAD+ <=> Hydroxypyruvate + NADH + H+ (R01388, EC 1.1.1.29). Catalysed by glycerate dehydrogenase: M1R53_00370.
- (S)-Malate <=> Pyruvate. (S)-Malate + NAD+ <=> Pyruvate + CO2 + NADH + H+ (R00214, EC 1.1.1.38). Catalysed by malate dehydrogenase (oxaloacetate-decarboxylating): M1R53_00380.
- Formate + Tetrahydrofolate => 10-Formyltetrahydrofolate. Tetrahydrofolate + Formate + ATP <=> ADP + Orthophosphate + 10-Formyltetrahydrofolate (R00943, EC 6.3.4.3). Catalysed by formate--tetrahydrofolate ligase: M1R53_03425.
- 10-Formyltetrahydrofolate => 5,10-Methenyltetrahydrofolate. 5,10-Methenyltetrahydrofolate + H2O <=> 10-Formyltetrahydrofolate + H+ (R01655, EC 3.5.4.9). Catalysed by methylenetetrahydrofolate dehydrogenase (NADP+) / methenyltetrahydrofolate cyclohydrolase: M1R53_05075; methenyltetrahydrofolate cyclohydrolase: M1R53_07500.
- 5,10-Methenyltetrahydrofolate => 5,10-Methylenetetrahydrofolate. 5,10-Methylenetetrahydrofolate + NADP+ <=> 5,10-Methenyltetrahydrofolate + NADPH (R01220, EC 1.5.1.5). Catalysed by methylenetetrahydrofolate dehydrogenase (NADP+) / methenyltetrahydrofolate cyclohydrolase: M1R53_05075.
- O-Phospho-L-serine => L-Serine. O-Phospho-L-serine + H2O <=> L-Serine + Orthophosphate (R00582, EC 3.1.3.3). Catalysed by phosphoserine phosphatase: M1R53_00205.
- D-Ribose 5-phosphate <=> 5-Phospho-alpha-D-ribose 1-diphosphate. ATP + D-Ribose 5-phosphate <=> AMP + 5-Phospho-alpha-D-ribose 1-diphosphate (R01049, EC 2.7.6.1). Catalysed by ribose-phosphate pyrophosphokinase: M1R53_04575.
- L-Glutamate => L-threo-3-Methylaspartate. L-threo-3-Methylaspartate <=> L-Glutamate (R00262, EC 5.4.99.1). Catalysed by methylaspartate mutase sigma subunit: glmS (M1R53_04060); methylaspartate mutase epsilon subunit: M1R53_04070.
- L-threo-3-Methylaspartate => Mesaconate. L-threo-3-Methylaspartate <=> Mesaconate + Ammonia (R03696, EC 4.3.1.2). Catalysed by methylaspartate ammonia-lyase: M1R53_04075.
- 2-Oxoglutarate => Succinyl-CoA. 2-Oxoglutarate + CoA + NAD+ <=> Succinyl-CoA + CO2 + NADH + H+ (R08549, EC 1.2.1.105). Catalysed by dihydrolipoyl dehydrogenase: lpdA.
- alpha-D-Glucose 6-phosphate <=> beta-D-Fructose 6-phosphate (R02740, EC 5.3.1.9). Catalysed by glucose-6-phosphate isomerase: M1R53_00470.
- L-Serine => Ammonia + Pyruvate. L-Serine <=> Pyruvate + Ammonia (R00220, EC 4.3.1.17). Catalysed by L-serine dehydratase: sdaAA (M1R53_03445), sdaAB (M1R53_03450).
- Ammonia => Carbamoyl phosphate. ATP + Ammonia + HCO3- <=> ADP + Carbamoyl phosphate + H2O (R00150, EC 2.7.2.2). Catalysed by carbamate kinase: arcC (M1R53_06850).

Modules complete in this genome:
- Glycolysis, core module involving three-carbon compounds (M00002)
- PRPP biosynthesis, ribose-5P => PRPP (M00005)
- Pentose phosphate pathway, non-oxidative phase, fructose-6P => ribose-5P (M00007)
- Glycine cleavage system (M00621)
- Phosphate acetyltransferase-acetate kinase pathway, acetyl-CoA => acetate (M00579)
- Pyruvate oxidation, pyruvate => acetyl-CoA (M00307)
